AGORA2 Rhodococcus equi NBRC 101255: Citric acid cycle
Organism: Rhodococcus equi NBRC 101255
22 reactions and 27 genes.

1. aconitase (half-reaction A, Citrate hydro-lyase), EC 4.2.1.3
   Citrate <=> cis-Aconitate + H2O  (cytosol)
   Genes: g.208134.CDS.2978 and g.208134.CDS.2978

2. aconitase (half-reaction B, Isocitrate hydro-lyase), EC 4.2.1.3
   cis-Aconitate + H2O <=> Isocitrate  (cytosol)
   Genes: g.208134.CDS.2978 and g.208134.CDS.2978

3. Isocitrate lyase, EC 4.1.3.1
   Isocitrate => glyoxylate + Succinate  (cytosol)
   Genes: g.208134.CDS.3457

4. succinate dehydrogenase, EC 1.3.5.2
   FAD + Succinate <=> FADH2 + Fumarate  (cytosol)
   Genes: g.208134.CDS.3018 or g.208134.CDS.3133 or ((g.208134.CDS.2319 or g.208134.CDS.3355) and (g.208134.CDS.2458 or g.208134.CDS.3760) and unknown gene) or (g.208134.CDS.4747 or g.208134.CDS.1525)

5. fumarate reductase, EC 1.3.99.1
   Fumarate + Menaquinol 8 => Menaquinone 8 + Succinate  (cytosol)
   Genes: (g.208134.CDS.3355 or g.208134.CDS.2319) or ((g.208134.CDS.4747 or g.208134.CDS.1525) and unknown gene and g.208134.CDS.3018 and unknown genes and g.208134.CDS.3133) or ((g.208134.CDS.3355 or g.208134.CDS.2319) and (g.208134.CDS.3760 or g.208134.CDS.2458))

6. Malate dehydrogenase (menaquinone 8 as acceptor), EC 1.1.5.4
   L-malate + Menaquinone 8 => Menaquinol 8 + Oxaloacetate  (cytosol)
   Genes: g.208134.CDS.4466 or g.208134.CDS.1253

7. Malate Dehydrogenase, EC 1.1.1.299, 1.1.1.37
   L-malate + NAD+ <=> H+ + NADH + Oxaloacetate  (cytosol)
   Genes: g.208134.CDS.2607 or g.208134.CDS.2607

8. ITP oxaloacetate carboxy lyase adding ITP phosphoenolpyruvate forming, irreversible
   ITP(3-) + Oxaloacetate => CO2 + IDP(3-) + Phosphoenolpyruvate  (cytosol)
   Genes: g.208134.CDS.2959

9. Oxaloacetate synthase, reversible, EC 2.3.3.1, 2.3.3.3, 4.1.3.7
   Citrate + CoA + H+ <=> Acetyl-CoA + H2O + Oxaloacetate  (cytosol)
   Genes: (g.208134.CDS.1878 or g.208134.CDS.1057) or (g.208134.CDS.71 or g.208134.CDS.4686)

10. succinate dehydrogenase (irreversible), EC 1.3.5.2
   Ubiquinone-8 + Succinate => Fumarate + Ubiquinol-8  (cytosol)
   Genes: (g.208134.CDS.3355 or g.208134.CDS.2319) or (unknown gene and g.208134.CDS.3133 and unknown gene and (g.208134.CDS.1525 or g.208134.CDS.4747) and unknown gene and g.208134.CDS.3018) or ((g.208134.CDS.2458 or g.208134.CDS.3760) and (g.208134.CDS.2319 or g.208134.CDS.3355))

11. fumarate reductase, EC 1.3.99.1
   2-Demethylmenaquinol 8 + Fumarate => 2-Demethylmenaquinone 8 + Succinate  (cytosol)
   Genes: (g.208134.CDS.2319 or g.208134.CDS.3355) or (unknown gene and (g.208134.CDS.4747 or g.208134.CDS.1525) and g.208134.CDS.3018 and unknown gene and g.208134.CDS.3133 and unknown gene) or ((g.208134.CDS.3760 or g.208134.CDS.2458) and (g.208134.CDS.3355 or g.208134.CDS.2319))

12. succinyl-CoA synthetase (ADP-forming), EC 6.2.1.5
   ATP + CoA + Succinate <=> ADP + phosphate + Succinyl-CoA  (cytosol)
   Genes: g.208134.CDS.1585 and g.208134.CDS.1711

13. succinyl-CoA:enzyme N6-(dihydrolipoyl)lysine S-succinyltransferase, irreversible
   dihydrolipoamide + Succinyl-CoA => S-Succinyldihydrolipoamide + CoA  (cytosol)
   Genes: g.208134.CDS.1784

14. 3-Carboxy-1-hydroxypropyl-ThPP:lipoamide, EC 1.2.4.2
   3-Carboxy-1-hydroxypropyl-ThPP + lipoamide <=> S-Succinyldihydrolipoamide + Thiamine diphosphate  (cytosol)
   Genes: g.208134.CDS.1784

15. 2-oxoglutarate dehydrogenase, EC 1.2.4.2
   2-Oxoglutarate + H+ + Thiamine diphosphate => 3-Carboxy-1-hydroxypropyl-ThPP + CO2  (cytosol)
   Genes: g.208134.CDS.1784

16. fumarate reductase, EC 1.3.99.1
   Fumarate + Ubiquinol-8 => Ubiquinone-8 + Succinate  (cytosol)

17. Fumarase, EC 4.2.1.2
   Fumarate + H2O <=> L-malate  (cytosol)
   Genes: g.208134.CDS.1697 or g.208134.CDS.1562

18. (S)-Malate:FAD oxidoreductase, irreversible
   FAD + L-malate => FADH2 + Oxaloacetate  (cytosol)
   Genes: g.208134.CDS.1253 or g.208134.CDS.4466

19. Malate dehydrogenase (ubiquinone 8 as acceptor), EC 1.1.5.4
   L-malate + Ubiquinone-8 => Oxaloacetate + Ubiquinol-8  (cytosol)
   Genes: g.208134.CDS.1253 or g.208134.CDS.4466

20. Citrate Lyase, EC 4.1.3.6
   Citrate => Acetate + Oxaloacetate  (cytosol)
   Genes: g.208134.CDS.1948 or g.208134.CDS.4352 or g.208134.CDS.4450

21. pyruvate carboxylase, EC 6.4.1.1
   ATP + Bicarbonate + Pyruvate => ADP + H+ + Oxaloacetate + phosphate  (cytosol)
   Genes: g.208134.CDS.3984

22. succinate dehyrdogenase, EC 1.3.99.1
   FADH2 + Ubiquinone-8 <=> FAD + Ubiquinol-8  (cytosol)
   Genes: ((g.208134.CDS.2319 or g.208134.CDS.3355) and (g.208134.CDS.2458 or g.208134.CDS.3760)) or g.208134.CDS.3018 or g.208134.CDS.3133